One subsystem of bin_45 (msysbio/microbetag), a genome-scale metabolic model of an organism or community that the file does not name: 5 reactions and 1 gene.
The model file names no subsystems; reactions are grouped by the subsystem or pathway that their identifiers have in BiGG, VMH, KEGG or MetaCyc, so a group may be only a fragment of its pathway.

1. ATP:D-glucose 6-phosphotransferase, EC 2.7.1.1, 2.7.1.2
   ATP + D-Glucose → D-glucose-6-phosphate + ADP + H+  (cytosol)
   Genes: bin_45.peg.741

2. dTTP:alpha-D-glucose-1-phosphate thymidylyltransferase, EC 2.7.7.24
   Glucose-1-phosphate + TTP → PPi + dTDPglucose  (cytosol)

3. dTDPglucose 4,6-hydro-lyase, EC 4.2.1.46
   dTDPglucose → H2O + dTDP-4-oxo-6-deoxy-D-glucose  (cytosol)

4. dTDP-4-dehydro-6-deoxy-D-glucose 3,5-epimerase, EC 5.1.3.13
   dTDP-4-oxo-6-deoxy-D-glucose → dTDP-4-oxo-L-rhamnose  (cytosol)

5. dTDP-6-deoxy-L-mannose:NADP+ 4-oxidoreductase, EC 1.1.1.133
   NADPH + H+ + dTDP-4-oxo-L-rhamnose → NADP + dTDP-rhamnose  (cytosol)

Subsystem: Streptomycin biosynthesis